EMBL GEMs Providencia stuartii MRSN 2154: Murein Recycling
Organism: Providencia stuartii MRSN 2154
30 reactions and 27 genes.
The model file names no subsystems; reactions are grouped by the subsystem or pathway that their identifiers have in BiGG, VMH, KEGG or MetaCyc, so a group may be only a fragment of its pathway.

1. L-alanyl-gamma-glutamate epimerase, EC 5.1.1.20
   L-alanine-D-glutamate ⇌ L-alanine-L-glutamate  (cytosol)

2. L-alanyl-gamma-L-glutamate peptidase, EC 3.4.13.18
   L-alanine-L-glutamate + H2O → L-Alanine + L-Glutamate  (cytosol)
   Genes: pepD

3. Murein D,D-endopeptidase (murein3px4p) (periplasm)
   H2O + Two disacharide linked murein units, tripeptide crosslinked tetrapeptide (A2pm->D-ala) (middle of chain) → Two linked disacharide tetrapeptide and tripeptide murein units (uncrosslinked, middle of chain)  (periplasm)
   Genes: dacB

4. Murein lytic transglycosylase (murein4p3p) (periplasm)
   Two linked disacharide tetrapeptide and tripeptide murein units (uncrosslinked, middle of chain) → N-Acetyl-D-glucosamine(anhydrous)N-Acetylmuramyl-tripeptide + N-Acetyl-D-glucosamine(anhydrous)N-Acetylmuramyl-tetrapeptide  (periplasm)
   Genes: VQ573_RS10815 or mltC or mltA or mltD or WP_014656331.1 or WP_080574259.1

5. N-Acetyl-D-glucosamine(anhydrous)N-Acetylmuramyl-tripeptide amidase (periplasm)
   N-Acetyl-D-glucosamine(anhydrous)N-Acetylmuramyl-tripeptide + H2O → L-alanine-D-glutamate-meso-2,6-diaminoheptanedioate + N-Acetyl-D-glucosamine(anhydrous)N-Acetylmuramic acid  (periplasm)
   Genes: amiB or amiC

6. Tripeptide (LalaDgluMdap) transport via ABC system (periplasm)
   ATP [cytosol] + H2O [cytosol] + L-alanine-D-glutamate-meso-2,6-diaminoheptanedioate [periplasm] → L-alanine-D-glutamate-meso-2,6-diaminoheptanedioate [cytosol] + ADP [cytosol] + H+ [cytosol] + Phosphate [cytosol]
   Genes: VQ573_RS18010 and VQ573_RS11455 and oppB and WP_014656061.1 and oppC

7. UDP-N-acetylmuramate:L-alanyl-gamma-D-glutamyl-meso-diaminopimelate ligase
   L-alanine-D-glutamate-meso-2,6-diaminoheptanedioate + ATP + UDP-N-acetylmuramate → ADP + H+ + Phosphate + UDP-N-acetylmuramoyl-L-alanyl-D-gamma-glutamyl-meso-2,6-diaminopimelate  (cytosol)
   Genes: WP_014657320.1

8. GlcNAc-anhMurNAc transport in via proton symport (periplasm)
   N-Acetyl-D-glucosamine(anhydrous)N-Acetylmuramic acid [periplasm] + H+ [periplasm] → N-Acetyl-D-glucosamine(anhydrous)N-Acetylmuramic acid [cytosol] + H+ [cytosol]
   Genes: ampG

9. N-Acetyl-D-glucosamine(anhydrous)N-Acetylmuramyl beta -1,4-N-acetylglucosaminidase
   N-Acetyl-D-glucosamine(anhydrous)N-Acetylmuramic acid + H2O → N-Acetyl-D-glucosamine + 1,6-anhydrous-N-Acetylmuramate  (cytosol)
   Genes: nagZ

10. N-acetylglucosamine kinase, EC 2.7.1.59
   N-Acetyl-D-glucosamine + ATP → N-Acetyl-D-glucosamine 6-phosphate + ADP + H+  (cytosol)
   Genes: nagK

11. 1,6-anhydrous-N-Acetylmuramate kinase
   1,6-anhydrous-N-Acetylmuramate + ATP + H2O → N-acetylmuramate 6-phosphate + ADP + H+  (cytosol)
   Genes: anmK

12. GlcNAc-anhMurNAc tripeptide transport in via proton symport (periplasm)
   N-Acetyl-D-glucosamine(anhydrous)N-Acetylmuramyl-tripeptide [periplasm] + H+ [periplasm] → N-Acetyl-D-glucosamine(anhydrous)N-Acetylmuramyl-tripeptide [cytosol] + H+ [cytosol]
   Genes: ampG

13. N-Acetyl-D-glucosamine(anhydrous)N-Acetylmuramyl-tripeptide amidase
   N-Acetyl-D-glucosamine(anhydrous)N-Acetylmuramyl-tripeptide + H2O → L-alanine-D-glutamate-meso-2,6-diaminoheptanedioate + N-Acetyl-D-glucosamine(anhydrous)N-Acetylmuramic acid  (cytosol)
   Genes: VQ573_RS02925 or VQ573_RS02030

14. N-Acetyl-D-glucosamine(anhydrous)N-Acetylmuramyl-tripeptide beta -1,4-N-acetylglucosaminidase
   N-Acetyl-D-glucosamine(anhydrous)N-Acetylmuramyl-tripeptide + H2O → N-Acetyl-D-glucosamine + 1,6-anhydrous-N-Acetylmuramyl-tripeptide  (cytosol)
   Genes: nagZ

15. Anhydrous-N-Acetylmuramyl-tripeptide amidase
   1,6-anhydrous-N-Acetylmuramyl-tripeptide + H2O → L-alanine-D-glutamate-meso-2,6-diaminoheptanedioate + 1,6-anhydrous-N-Acetylmuramate  (cytosol)
   Genes: VQ573_RS02925 or VQ573_RS02030

16. N-Acetyl-D-glucosamine(anhydrous)N-Acetylmuramyl-tetrapeptide amidase (periplasm)
   N-Acetyl-D-glucosamine(anhydrous)N-Acetylmuramyl-tetrapeptide + H2O → L-alanine-D-glutamate-meso-2,6-diaminoheptanedioate-D-alanine + N-Acetyl-D-glucosamine(anhydrous)N-Acetylmuramic acid  (periplasm)
   Genes: amiB or amiC

17. Tetrapeptide (LalaDgluMdapDala) transport via ABC system (periplasm)
   ATP [cytosol] + H2O [cytosol] + L-alanine-D-glutamate-meso-2,6-diaminoheptanedioate-D-alanine [periplasm] → L-alanine-D-glutamate-meso-2,6-diaminoheptanedioate-D-alanine [cytosol] + ADP [cytosol] + H+ [cytosol] + Phosphate [cytosol]
   Genes: VQ573_RS18010 and oppB and WP_014656061.1 and oppC and WP_014656063.1

18. UDP-N-acetylmuramate:L-alanyl-gamma-D-glutamyl-meso-diaminopimelate-D-alanine ligase
   L-alanine-D-glutamate-meso-2,6-diaminoheptanedioate-D-alanine + ATP + UDP-N-acetylmuramate → ADP + H+ + Phosphate + UDP-N-acetylmuramoyl-L-alanyl-D-gamma-glutamyl-meso-2,6-diaminopimelate-D-alanine  (cytosol)
   Genes: WP_014657320.1

19. UDP-N-acetylmuramoyl-L-alanyl-D-gamma-glutamyl-meso-2,6-diaminopimelate-D-alanine L,D-carboxypeptidase
   H2O + UDP-N-acetylmuramoyl-L-alanyl-D-gamma-glutamyl-meso-2,6-diaminopimelate-D-alanine → D-Alanine + UDP-N-acetylmuramoyl-L-alanyl-D-gamma-glutamyl-meso-2,6-diaminopimelate  (cytosol)

20. GlcNAc-anhMurNAc tetrapeptide transport in via proton symport (periplasm)
   N-Acetyl-D-glucosamine(anhydrous)N-Acetylmuramyl-tetrapeptide [periplasm] + H+ [periplasm] → N-Acetyl-D-glucosamine(anhydrous)N-Acetylmuramyl-tetrapeptide [cytosol] + H+ [cytosol]
   Genes: ampG

21. N-Acetyl-D-glucosamine(anhydrous)N-Acetylmuramyl-tetrapeptide amidase
   N-Acetyl-D-glucosamine(anhydrous)N-Acetylmuramyl-tetrapeptide + H2O → L-alanine-D-glutamate-meso-2,6-diaminoheptanedioate-D-alanine + N-Acetyl-D-glucosamine(anhydrous)N-Acetylmuramic acid  (cytosol)
   Genes: VQ573_RS02925 or VQ573_RS02030

22. N-Acetyl-D-glucosamine(anhydrous)N-Acetylmuramyl-tetrapeptide beta -1,4-N-acetylglucosaminidase
   N-Acetyl-D-glucosamine(anhydrous)N-Acetylmuramyl-tetrapeptide + H2O → N-Acetyl-D-glucosamine + 1,6-anhydrous-N-Acetylmuramyl-tetrapeptide  (cytosol)
   Genes: nagZ

23. Anhydrous-N-Acetylmuramyl-tetrapeptide amidase
   1,6-anhydrous-N-Acetylmuramyl-tetrapeptide + H2O → L-alanine-D-glutamate-meso-2,6-diaminoheptanedioate-D-alanine + 1,6-anhydrous-N-Acetylmuramate  (cytosol)
   Genes: VQ573_RS02925 or VQ573_RS02030

24. Murein D,D-endopeptidase (murein5px4p) (periplasm)
   H2O + Two disacharide linked murein units, pentapeptide crosslinked tetrapeptide (A2pm->D-ala) (middle of chain) → Two linked disacharide pentapeptide and tetrapeptide murein units (uncrosslinked, middle of chain)  (periplasm)
   Genes: dacB

25. Murein D,D-endopeptidase (murein4px4px4p) (periplasm)
   H2O + Three disacharide linked murein units (tetrapeptide crosslinked tetrapeptide (A2pm->D-ala) & tetrapeptide corsslinked tetrapeptide (A2pm->D-ala)) (middle of chain) → Three disacharide linked murein units (tetrapeptide crosslinked tetrapeptide (A2pm->D-ala), one uncrosslinked tetrapaptide) (middle of chain)  (periplasm)
   Genes: dacB

26. Murein lytic transglycosylase (murein4px4p4p) (periplasm)
   Three disacharide linked murein units (tetrapeptide crosslinked tetrapeptide (A2pm->D-ala), one uncrosslinked tetrapaptide) (middle of chain) → N-Acetyl-D-glucosamine(anhydrous)N-Acetylmuramyl-tetrapeptide + Two disacharide linked murein units, tetrapeptide corsslinked tetrapeptide (A2pm->D-ala) (middle of chain)  (periplasm)
   Genes: VQ573_RS10815 or mltC or mltA or mltD or WP_014656331.1 or WP_080574259.1

27. Murein D,D-endopeptidase (murein4px4p) (periplasm)
   H2O + Two disacharide linked murein units, tetrapeptide corsslinked tetrapeptide (A2pm->D-ala) (middle of chain) → Two linked disacharide tetrapeptide murein units (uncrosslinked, middle of chain)  (periplasm)
   Genes: dacB

28. Murein lytic transglycosylase (murein4p4p) (periplasm)
   Two linked disacharide tetrapeptide murein units (uncrosslinked, middle of chain) → 2 N-Acetyl-D-glucosamine(anhydrous)N-Acetylmuramyl-tetrapeptide  (periplasm)
   Genes: VQ573_RS10815 or mltC or mltA or mltD or WP_014656331.1 or WP_080574259.1

29. Murein L,D-endopeptidase (murein5px3p) (periplasm)
   H2O + Two disacharide linked murein units, pentapeptide corsslinked tripeptide (A2pm->A2pm) (middle of chain) → Two linked disacharide pentapeptide and tripeptide murein units (uncrosslinked, middle of chain)  (periplasm)
   Genes: envC or sppA or bepA or WP_014658293.1

30. Murein lytic transglycosylase (murein3p3p) (periplasm)
   Two linked disacharide tripeptide murein units (uncrosslinked, middle of chain) → 2 N-Acetyl-D-glucosamine(anhydrous)N-Acetylmuramyl-tripeptide  (periplasm)
   Genes: VQ573_RS10815 or mltC or mltA or mltD or WP_014656331.1 or WP_080574259.1